A KEGG organism pathway
Organism: Acinetobacter baumannii ATCC 17978 (Prokaryotes > Bacteria > other Gammaproteobacteria > Acinetobacter)
Derived from the reference map by orthology, which does not show that the pathway is active here.

[Interactions and regulation (reference wiring, genes placed by orthology)]
  A1S_2878 [MMAB] activates Cob(II)alamin by binding.

[Genes]
  A1S_2878: hypothetical protein [K00798; EC 2.5.1.17]
  A1S_0971: methionine synthase [K00548; EC 2.1.1.13]

The pathway described above: Cobalamin transport and metabolism - Acinetobacter baumannii ATCC 17978
KEGG pathway acb04980
Class: Organismal Systems > Digestive system
